Histidine metabolism in an organism or community that the file does not name
Subsystem of 867 (emmaatlls/git_repository_emma), a genome-scale metabolic model of an organism or community that the file does not name. It holds 15 reactions and 15 genes.
The model file names no subsystems; reactions are grouped by the subsystem or pathway that their identifiers have in BiGG, VMH, KEGG or MetaCyc, so a group may be only a fragment of its pathway.

1. Allantoate amidinohydrolase  reversible (ALLTAHr), EC 3.5.3.4
   Allantoate + H2O <=> (-)-Ureidoglycolate + Urea  (cytosol)
   Rhea 11016, 11017; KEGG R02422; MetaNetX MNXR95767

2. Phosphoribosylpyrophosphate synthetase (PRPPS), EC 2.7.6.1
   ATP + Alpha-D-Ribose 5-phosphate <=> AMP + H+ + 5-Phospho-alpha-D-ribose 1-diphosphate  (cytosol)
   Genes: NKCLLO_02714 or NKCLLO_03125
   MetaNetX MNXR103215

3. ATP phosphoribosyltransferase (ATPPRT), EC 2.4.2.17
   ATP + 5-Phospho-alpha-D-ribose 1-diphosphate => Diphosphate + 1-(5-Phosphoribosyl)-ATP  (cytosol)
   Genes: NKCLLO_00046
   Rhea 18473, 18474; KEGG R01071; MetaNetX MNXR96132

4. Phosphoribosyl-ATP pyrophosphatase (PRATPP), EC 3.6.1.31
   H2O + 1-(5-Phosphoribosyl)-ATP => H+ + Diphosphate + 1-(5-Phosphoribosyl)-AMP  (cytosol)
   Genes: NKCLLO_00047 or NKCLLO_00055 or NKCLLO_04381
   Rhea 22828, 22829; KEGG R04035; MetaNetX MNXR103155

5. Phosphoribosyl-AMP cyclohydrolase (PRAMPC), EC 3.5.4.19
   H2O + 1-(5-Phosphoribosyl)-AMP => 1-(5-Phosphoribosyl)-5-[(5-phosphoribosylamino)methylideneamino]imidazole-4-carboxamide  (cytosol)
   Genes: NKCLLO_00047 or NKCLLO_00055
   Rhea 20049, 20050; KEGG R04037; MetaNetX MNXR103154

6. 1-(5-phosphoribosyl)-5-[(5-phosphoribosylamino)methylideneamino)imidazole-4-carboxamide isomerase (PRMICI), EC 5.3.1.16
   1-(5-Phosphoribosyl)-5-[(5-phosphoribosylamino)methylideneamino]imidazole-4-carboxamide <=> 5-[(5-phospho-1-deoxyribulos-1-ylamino)methylideneamino]-1-(5-phosphoribosyl)imidazole-4-carboxamide  (cytosol)
   Genes: NKCLLO_00053
   Rhea 15469, 15470; KEGG R04640; MetaNetX MNXR103169

7. Imidazole-glycerol-3-phosphate synthase (IG3PS), EC 2.4.2.-, 4.1.3.-
   L-Glutamine + 5-[(5-phospho-1-deoxyribulos-1-ylamino)methylideneamino]-1-(5-phosphoribosyl)imidazole-4-carboxamide => 5-Amino-1-(5-Phospho-D-ribosyl)imidazole-4-carboxamide + D-erythro-1-(Imidazol-4-yl)glycerol 3-phosphate + L-Glutamate + H+  (cytosol)
   Genes: NKCLLO_00052 or NKCLLO_00054
   Rhea 24793, 24794; KEGG R04558; MetaNetX MNXR100811

8. Imidazoleglycerol-phosphate dehydratase (IGPDH), EC 4.2.1.19
   D-erythro-1-(Imidazol-4-yl)glycerol 3-phosphate => H2O + 3-(Imidazol-4-yl)-2-oxopropyl phosphate  (cytosol)
   Genes: NKCLLO_00050
   Rhea 11040, 11041; KEGG R03457; MetaNetX MNXR100813

9. Histidinol-phosphate transaminase (HSTPT), EC 2.6.1.9
   L-Glutamate + 3-(Imidazol-4-yl)-2-oxopropyl phosphate => 2-Oxoglutarate + L-Histidinol phosphate  (cytosol)
   Genes: NKCLLO_00048
   Rhea 23744, 23745; KEGG R03243; MetaNetX MNXR95852

10. Histidinol-phosphatase (HISTP), EC 3.1.3.15
   H2O + L-Histidinol phosphate => L-Histidinol + Phosphate  (cytosol)
   Genes: NKCLLO_00050
   Rhea 14465, 14466; KEGG R03013; MetaNetX MNXR100642

11. Histidinol dehydrogenase (HISTD), EC 1.1.1.23
   H2O + L-Histidinol + 2 NAD+ => 3 H+ + L-Histidine + 2 NADH  (cytosol)
   Genes: NKCLLO_00047
   Rhea 20641, 20642; KEGG R01158; MetaNetX MNXR100587

12. Histidase r (HISDr), EC 4.3.1.3
   L-Histidine => Ammonium + Urocanate  (cytosol)
   Genes: NKCLLO_00130
   Rhea 21232, 21233; KEGG R01168; MetaNetX MNXR100639

13. Urocanase (URCN), EC 4.2.1.49
   H2O + Urocanate => 4-Imidazolone-5-propanoate  (cytosol)
   Genes: NKCLLO_03951
   Rhea 13101, 13102; KEGG R02914; MetaNetX MNXR105150

14. Imidazolonepropionase (IZPN), EC 3.5.2.7
   4-Imidazolone-5-propanoate + H2O => N-Formimidoyl-L-glutamate  (cytosol)
   Genes: NKCLLO_01213
   Rhea 23660, 23661; KEGG R02288; MetaNetX MNXR100896

15. Formimidoylglutamase (FGLU), EC 3.5.3.8
   N-Formimidoyl-L-glutamate + H2O => Formamide + L-Glutamate  (cytosol)
   Genes: NKCLLO_01215
   Rhea 22492, 22493; KEGG R02285; MetaNetX MNXR99593

Genes: NKCLLO_00046, NKCLLO_01215, NKCLLO_00130, NKCLLO_00047, NKCLLO_00050, NKCLLO_00048, NKCLLO_00052, NKCLLO_00054, NKCLLO_01213, NKCLLO_00055, NKCLLO_04381, NKCLLO_00053, NKCLLO_02714, NKCLLO_03125, NKCLLO_03951